Path2Models BMID000000141501: Butanoate metabolism
Organism: Staphylococcus aureus (strain Mu50 / ATCC 700699)
14 reactions and 21 genes.
The model assigns no subsystems; reactions are grouped by the KEGG pathway of their KEGG reaction, so a group may be only a fragment of its pathway. Arrows are two-way because the pipeline did not curate directions.

1. acetyl-CoA:acetoacetyl-CoA C-acetyltransferase (thioester-hydrolysing, carboxymethyl-forming) (MNXR2982_i), EC 2.3.3.10, 4.1.3.5
   H(+) + CoA + (3S)-3-hydroxy-3-methylglutaryl-CoA(5-) <-> acetoacetyl-CoA(4-) + H2O + acetyl-CoA(4-)  (intracellular)
   Genes: SAV2546
   KEGG R01978

2. (S)-3-Hydroxybutanoyl-CoA:NAD+ oxidoreductase (MNXR2899_i), EC 1.1.1.157, 1.1.1.211, 1.1.1.35
   H(+) + NADH(2-) + acetoacetyl-CoA(4-) <-> (S)-3-hydroxybutanoyl-CoA(4-) + NAD(+)  (intracellular)
   Genes: SAV0232
   KEGG R01975

3. (S)-3-Hydroxybutanoyl-CoA:NADP+ oxidoreductase (MNXR5688_i), EC 1.1.1.157, 1.1.1.35
   H(+) + acetoacetyl-CoA(4-) + NADPH <-> (S)-3-hydroxybutanoyl-CoA(4-) + NADP(+)  (intracellular)
   Genes: SAV0232
   KEGG R01976

4. butanal:NAD+ oxidoreductase (CoA-acylating) (MNXR5687_i), EC 1.2.1.10, 1.2.1.57
   H(+) + NADH(2-) + butanoyl-CoA <-> butanal + CoA + NAD(+)  (intracellular)
   Genes: SAV0148
   KEGG R01172

5. (R,R)-Butane-2,3-diol:NAD+ oxidoreductase (MNXR5668_i), EC 1.1.1.4
   H(+) + NADH(2-) + (R)-acetoin <-> (R,R)-butane-2,3-diol + NAD(+)  (intracellular)
   Genes: SAV0126
   KEGG R02946

6. (R)-Acetoin:NAD+ oxidoreductase (MNXR9072_i), EC 1.1.1.303, 1.1.1.4, 1.1.1.5
   H(+) + NADH(2-) + butane-2,3-dione <-> (R)-acetoin + NAD(+)  (intracellular)
   Genes: SAV0126
   KEGG R02855

7. 2-Acetolactate carboxy-lyase (MNXR391_i), EC 4.1.1.5
   H(+) + 2-acetyllactate <-> CO(2) + (R)-acetoin  (intracellular)
   Genes: SAV2206 or SAV2601
   KEGG R02947, R02948

8. pyruvate:pyruvate acetaldehydetransferase (decarboxylating) (MNXR392_i), EC 2.2.1.6, 4.1.3.18
   H(+) + 2 pyruvate <-> CO(2) + 2-acetyllactate  (intracellular)
   Genes: SAV2054 or SAV2055 or SAV2207
   KEGG R00006, R00226

9. pyruvate:ferredoxin 2-oxidoreductase (CoA-acetylating) (MNXR56605_i), EC 1.2.7.-, 1.2.7.1
   H(+) + CO(2) + reduced ferredoxin + acetyl-CoA(4-) <-> CoA + oxidized ferredoxin + pyruvate  (intracellular)
   Genes: SAV0226 or SAV1093 or SAV1094 or SAV1095 or SAV1096 or SAV1518
   KEGG R01196

10. Acetyl-CoA:formate C-acetyltransferase (MNXR4175_i), EC 1.97.1.4, 2.3.1.54
   CoA + pyruvate <-> acetyl-CoA(4-) + formate  (intracellular)
   Genes: SAV0226 or SAV1093 or SAV1094 or SAV1095 or SAV1096 or SAV1518
   KEGG R00212

11. Acetyl-CoA:acetyl-CoA C-acetyltransferase (MNXR341_i), EC 2.3.1.16, 2.3.1.9
   CoA + acetoacetyl-CoA(4-) <-> 2 acetyl-CoA(4-)  (intracellular)
   Genes: SAV0354 or SAV0576
   KEGG R00238

12. 4-aminobutyrate transaminase (pyruvate dependent) (MNXR22781_i), EC 2.6.1.-, 2.6.1.96
   4-oxobutanoate + L-alanine zwitterion <-> 4-aminobutanoate + pyruvate  (intracellular)
   Genes: SAV2604
   KEGG R10178

13. 4-aminobutanoate:2-oxoglutarate aminotransferase (MNXR30569_i), EC 2.6.1.19
   4-oxobutanoate + L-glutamate <-> 4-aminobutanoate + 2-oxoglutarate  (intracellular)
   Genes: SAV2604
   KEGG R01648

14. Succinate:ubiquinone oxidoreductase (MNXR35686_i), EC 1.3.5.1
   succinate(2-) + Ubiquinone <-> Ubiquinol + fumarate(2-)  (intracellular)
   Genes: SAV1147 or SAV1148 or SAV1149
   KEGG R02164

Genes: SAV0232, SAV0354, SAV0576, SAV2546, SAV2604, SAV2054, SAV2055, SAV2207, SAV0226, SAV1093, SAV1094, SAV1095, SAV1096, SAV1518, SAV0148, SAV2206, SAV2601, SAV0126, SAV1147, SAV1148, SAV1149